Cofactor and Prosthetic Group Biosynthesis in an organism or community that the file does not name
Subsystem of SRR9205905.asm1 (Gibbons-Lab/2021_microbiome_course_data), a genome-scale metabolic model of an organism or community that the file does not name. It holds 128 reactions and 113 genes.
The model file names no subsystems; reactions are grouped by the subsystem or pathway that their identifiers have in BiGG, VMH, KEGG or MetaCyc, so a group may be only a fragment of its pathway.

- Chorismate + L-Glutamine -> 4-amino-4-deoxychorismate + L-Glutamate in the cytosol. 4-amino-4-deoxychorismate synthase (EC 2.6.1.85), encoded by k141_18_241 or k141_18_242 or k141_63_95 or (k141_18_241 and k141_18_242) or (k141_18_242 and k141_63_95).
- 4-amino-4-deoxychorismate -> 4-Aminobenzoate + H+ + Pyruvate in the cytosol. 4-aminobenzoate synthase (EC 4.1.3.38), encoded by k141_63_95.
- 4-Aminobenzoate + 6-hydroxymethyl-dihydropterin pyrophosphate -> Dihydropteroate + Diphosphate in the cytosol. Dihydropteroate synthase (EC 2.5.1.15), encoded by k141_21_95.
- ATP + Dihydropteroate + L-Glutamate -> ADP + 7,8-Dihydrofolate + H+ + Phosphate in the cytosol. Dihydrofolate synthase (EC 6.3.2.12, 6.3.2.17), encoded by k141_45_94.
- 7,8-Dihydrofolate + H+ + NADPH <-> NADP+ + 5,6,7,8-Tetrahydrofolate in the cytosol. Dihydrofolate reductase (EC 1.5.1.3), encoded by k141_56_268 or k141_56_269 or k141_62_17.
- Glyceraldehyde 3-phosphate + H+ + Pyruvate -> CO2 + 1-deoxy-D-xylulose 5-phosphate in the cytosol. 1-deoxy-D-xylulose 5-phosphate synthase (EC 2.2.1.7), encoded by k141_21_471 or k141_22_23.
- 1-deoxy-D-xylulose 5-phosphate + H+ + NADPH -> 2-C-methyl-D-erythritol 4-phosphate + NADP+ in the cytosol. 1-deoxy-D-xylulose reductoisomerase (EC 1.1.1.267), encoded by k141_56_235.
- 2-C-methyl-D-erythritol 4-phosphate + CTP + H+ -> 4-(cytidine 5'-diphospho)-2-C-methyl-D-erythritol + Diphosphate in the cytosol. 2-C-methyl-D-erythritol 4-phosphate cytidylyltransferase (EC 2.7.7.60), encoded by k141_15_12 or k141_37_7.
- 4-(cytidine 5'-diphospho)-2-C-methyl-D-erythritol + ATP -> 2-phospho-4-(cytidine 5'-diphospho)-2-C-methyl-D-erythritol + ADP + H+ in the cytosol. 4-(cytidine 5'-diphospho)-2-C-methyl-D-erythritol kinase (EC 2.7.1.148), encoded by k141_18_174.
- 2-phospho-4-(cytidine 5'-diphospho)-2-C-methyl-D-erythritol -> 2-C-methyl-D-erythritol 2,4-cyclodiphosphate + CMP in the cytosol. 2-C-methyl-D-erythritol 2,4-cyclodiphosphate synthase (EC 4.6.1.12), encoded by k141_15_12.
- 2-C-methyl-D-erythritol 2,4-cyclodiphosphate + NADH -> 1-hydroxy-2-methyl-2-(E)-butenyl 4-diphosphate + H2O + NAD+ in the cytosol. 2C-methyl-D-erythritol 2,4 cyclodiphosphate dehydratase, encoded by k141_8_31.
- 1-hydroxy-2-methyl-2-(E)-butenyl 4-diphosphate + H+ + NADH -> Dimethylallyl diphosphate + H2O + NAD+ in the cytosol. 1-hydroxy-2-methyl-2-(E)-butenyl 4-diphosphate reductase (dmpp) (EC 1.17.1.2), encoded by k141_14_67 or k141_56_281.
- Dimethylallyl diphosphate + Isopentenyl diphosphate -> Geranyl diphosphate + Diphosphate in the cytosol. Dimethylallyltranstransferase (EC 2.5.1.1), encoded by k141_10_140 or k141_56_278.
- Geranyl diphosphate + Isopentenyl diphosphate -> Farnesyl diphosphate + Diphosphate in the cytosol. Geranyltranstransferase (EC 2.5.1.10), encoded by k141_10_140 or k141_21_142 or k141_56_278.
- Farnesyl diphosphate + 5 Isopentenyl diphosphate -> All-trans-Octaprenyl diphosphate + 5 Diphosphate in the cytosol. Octaprenyl pyrophosphate synthase (EC 2.5.1.90), encoded by k141_10_140.
- 1,4-Dihydroxy-2-naphthoate + H+ + All-trans-Octaprenyl diphosphate -> 2-Demethylmenaquinol 8 + CO2 + Diphosphate in the cytosol. 1,4-dihydroxy-2-naphthoate octaprenyltransferase (EC 2.5.1.74), encoded by k141_56_246.
- 2-Demethylmenaquinol 8 + S-Adenosyl-L-methionine -> S-Adenosyl-L-homocysteine + H+ + Menaquinol 8 in the cytosol. S-adenosylmethione:2-demthylmenaquinole methyltransferase (menaquinone 8) (EC 2.1.1.163), encoded by k141_21_510.
- Farnesyl diphosphate + 8 Isopentenyl diphosphate + H+ -> 8 Diphosphate + Undecaprenyl diphosphate in the cytosol. Undecaprenyl diphosphate synthase (EC 2.5.1.31), encoded by k141_21_142 or (k141_10_140 and k141_21_142).
- 1-hydroxy-2-methyl-2-(E)-butenyl 4-diphosphate + H+ + NADH -> H2O + Isopentenyl diphosphate + NAD+ in the cytosol. 1-hydroxy-2-methyl-2-(E)-butenyl 4-diphosphate reductase (ipdp) (EC 1.17.1.2), encoded by k141_14_67 or k141_56_281.
- 1-deoxy-D-xylulose 5-phosphate + NAD+ + O-Phospho-4-hydroxy-L-threonine -> CO2 + 2 H2O + H+ + NADH + Pyridoxine 5'-phosphate + Phosphate in the cytosol. Pyridoxine 5'-phosphate synthase, encoded by k141_14_32 or k141_37_2 or (k141_14_32 and k141_37_2).
- O2 + Pyridoxine 5'-phosphate -> Hydrogen peroxide + Pyridoxal 5'-phosphate in the cytosol. Pyridoxine 5'-phosphate oxidase (EC 1.4.3.5), encoded by k141_31_68.
- D-Alanine + Pyridoxal 5'-phosphate -> Pyridoxamine 5'-phosphate + Pyruvate in the cytosol. D-alanine transaminase, encoded by k141_5_500.
- H2O + Pyridoxamine 5'-phosphate -> Phosphate + Pyridoxamine in the cytosol. Hypothetical enyme (EC 3.1.3.74), no gene assigned.
- ATP + Pyridoxamine -> ADP + H+ + Pyridoxamine 5'-phosphate in the cytosol. Pyridoxamine kinase (EC 2.7.1.35), encoded by k141_56_142.
- H2O + O2 + Pyridoxamine 5'-phosphate -> Hydrogen peroxide + Ammonium + Pyridoxal 5'-phosphate in the cytosol. Pyridoxamine 5'-phosphate oxidase (EC 1.4.3.5), encoded by k141_31_68.
- L-Alanine + Pyridoxal 5'-phosphate -> Pyridoxamine 5'-phosphate + Pyruvate in the cytosol. Alanine transaminase, encoded by k141_5_500.
- H2O + Pyridoxal 5'-phosphate -> Phosphate + Pyridoxal in the cytosol. Pyridoxal 5-phosphate phosphatase (EC 3.1.3.74), encoded by k141_32_36.
- H2O + Pyridoxine 5'-phosphate -> Phosphate + Pyridoxine in the cytosol. Pyridoxine 5-phosphate phosphatase (EC 3.1.3.74), encoded by k141_32_36.
- ATP + Pyridoxine -> ADP + H+ + Pyridoxine 5'-phosphate in the cytosol. Pyridoxine kinase (EC 2.7.1.35), encoded by k141_56_142.
- ATP + L-Cysteine + 1-deoxy-D-xylulose 5-phosphate + L-Tyrosine -> 4-Hydroxy-benzyl alcohol + 4-Methyl-5-(2-phosphoethyl)-thiazole + L-Alanine + AMP + CO2 + H2O + H+ + Diphosphate in the cytosol. Thiazole phosphate synthesis, encoded by k141_18_126 or k141_18_130 or k141_55_33 or k141_56_402 or (k141_18_130 and k141_55_33) or (k141_18_126 and k141_18_129 and k141_18_130) or (k141_18_124 and k141_18_126 and k141_18_129 and k141_18_130) or (k141_18_126 and k141_18_129 and k141_18_130 and k141_37_6).
- 2-Methyl-4-amino-5-hydroxymethylpyrimidine diphosphate + 4-Methyl-5-(2-phosphoethyl)-thiazole + H+ -> Diphosphate + Thiamin monophosphate in the cytosol. Thiamine-phosphate diphosphorylase (EC 2.5.1.3), encoded by k141_18_125 or k141_63_77.
- ATP + Thiamin monophosphate -> ADP + Thiamine diphosphate in the cytosol. Thiamine-phosphate kinase (EC 2.7.4.16), encoded by k141_40_5.
- 2-Oxoglutarate + H+ + Thiamine diphosphate -> CO2 + Succinate semialdehyde-thiamin diphosphate anion in the cytosol. 2-oxoglutarate decarboxylase (EC 4.1.1.71), encoded by k141_49_61.
- Isochorismate + Succinate semialdehyde-thiamin diphosphate anion -> 2-Succinyl-6-hydroxy-2,4-cyclohexadiene-1-carboxylate + Pyruvate + Thiamine diphosphate in the cytosol. 2-succinyl-6-hydroxy-2,4-cyclohexadiene 1-carboxylate synthase, encoded by k141_49_61.
- 2-Succinyl-6-hydroxy-2,4-cyclohexadiene-1-carboxylate -> H2O + O-Succinylbenzoate in the cytosol. O-succinylbenzoate-CoA synthase (EC 4.2.1.113), no gene assigned.
- ATP + CoA + O-Succinylbenzoate -> AMP + Diphosphate + O-Succinylbenzoyl-CoA in the cytosol. O-succinylbenzoate-CoA ligase (EC 6.2.1.26), encoded by k141_24_51 or k141_31_89.
- H+ + O-Succinylbenzoyl-CoA -> 1,4-dihydroxy-2-napthoyl-CoA + H2O in the cytosol. 1,4-dihydroxy-2-napthoyl-CoA synthase, encoded by k141_49_59.
- 1,4-dihydroxy-2-napthoyl-CoA + H2O -> CoA + 1,4-Dihydroxy-2-naphthoate + H+ in the cytosol. 1,4-dihydroxy-2-napthoyl-CoA thioesterase, encoded by k141_49_63.
- O-Succinylbenzoyl-CoA -> CoA + 1,4-Dihydroxy-2-naphthoate in the cytosol. Naphthoate synthase (EC 4.1.3.36), encoded by k141_49_59.
- H2O + Thiamine diphosphate -> H+ + Phosphate + Thiamin monophosphate in the cytosol. Thiamin pyrophosphatase (EC 3.6.1.-, 3.6.1.15), encoded by k141_10_49.
- L-Alanine + H+ + Pimeloyl-CoA <-> 8-Amino-7-oxononanoate + CO2 + CoA in the cytosol. 8-amino-7-oxononanoate synthase (EC 2.3.1.47), encoded by k141_18_3 or k141_45_108 or k141_48_51 or k141_5_241.
- 8-Amino-7-oxononanoate + S-Adenosyl-L-methionine <-> S-Adenosyl-4-methylthio-2-oxobutanoate + 7,8-Diaminononanoate in the cytosol. Adenosylmethionine-8-amino-7-oxononanoate transaminase (EC 2.6.1.62), encoded by k141_48_52.
- ATP + CO2 + 7,8-Diaminononanoate -> ADP + Dethiobiotin + 3 H+ + Phosphate in the cytosol. Dethiobiotin synthase (EC 6.3.3.3), encoded by k141_48_49.
- L-Cysteine + Dethiobiotin <-> L-Alanine + Biotin + 2 H+ in the cytosol. Biotin synthase (ala-L producing), encoded by k141_48_52.
- Dethiobiotin + 2 Sulfur <-> Biotin + Hydrogen sulfide in the cytosol. Biotin synthase (EC 2.8.1.6), encoded by k141_48_52.
- S-Adenosyl-L-methionine + Dethiobiotin + Sulfur -> Biotin + 5'-Deoxyadenosine + H+ + L-Methionine in the cytosol. Biotin synthase (EC 2.8.1.6), encoded by k141_48_52.
- 5'-Deoxyadenosine + H2O -> 5'-deoxyribose + Adenine in the cytosol. 5'-deoxyadenosine nuclosidase, no gene assigned.
- 2 S-Adenosyl-L-methionine + Dethiobiotin + Sulfur -> Biotin + 2 5'-Deoxyadenosine + 2 L-Methionine in the cytosol. DTBTST, encoded by k141_48_52.
- ATP + L-Glutamate + TRNA (Glu) -> AMP + L-Glutamyl-tRNA(Glu) + Diphosphate in the cytosol. Glutamyl-tRNA synthetase (EC 6.1.1.17, 6.1.1.24), encoded by k141_25_73 or k141_45_22.
- L-Glutamyl-tRNA(Glu) + H+ + NADPH -> L-Glutamate 1-semialdehyde + NADP+ + TRNA (Glu) in the cytosol. Glutamyl-tRNA reductase (EC 1.2.1.70), no gene assigned.
- L-Glutamate 1-semialdehyde <-> 5-Amino-4-oxopentanoate in the cytosol. Glutamate-1-semialdehyde aminotransferase (EC 5.4.3.8), encoded by k141_56_435.
- 2 5-Amino-4-oxopentanoate -> 2 H2O + H+ + Porphobilinogen in the cytosol. Porphobilinogen synthase (EC 4.2.1.24), no gene assigned.
- H2O + 4 Porphobilinogen -> Hydroxymethylbilane + 4 Ammonium in the cytosol. Hydroxymethylbilane synthase (EC 2.5.1.61, 4.3.1.8), no gene assigned.
- Hydroxymethylbilane -> H2O + Uroporphyrinogen III in the cytosol. Uroporphyrinogen-III synthase (EC 4.2.1.75), encoded by k141_18_116.
- 2 S-Adenosyl-L-methionine + Uroporphyrinogen III -> 2 S-Adenosyl-L-homocysteine + Dihydrosirohydrochlorin + H+ in the cytosol. Uroporphyrinogen methyltransferase (EC 2.1.1.107), encoded by k141_18_116.
- Dihydrosirohydrochlorin + NAD+ -> H+ + NADH + Sirohydrochlorin in the cytosol. Sirohydrochlorin dehydrogenase (NAD) (EC 1.3.1.76), encoded by k141_18_116.
- Fe2+ + Sirohydrochlorin -> 3 H+ + Siroheme in the cytosol. Sirohydrochlorin ferrochelatase (EC 4.99.1.4), encoded by k141_18_116.
- 4 H+ + Uroporphyrinogen III -> 4 CO2 + Coproporphyrinogen III in the cytosol. Uroporphyrinogen decarboxylase (uroporphyrinogen III) (EC 4.1.1.37), no gene assigned.
- Coproporphyrinogen III + 2 H+ + O2 -> 2 CO2 + 2 H2O + Protoporphyrinogen IX in the cytosol. Coproporphyrinogen oxidase (O2 required) (EC 1.3.3.3), encoded by k141_56_379 or k141_5_157.
- 1.5 O2 + Protoporphyrinogen IX -> 3 H2O + Protoporphyrin in the cytosol. Protoporphyrinogen oxidase (aerobic) (EC 1.3.3.4), encoded by k141_21_145.
- Fe2+ + Protoporphyrin -> 2 H+ + Protoheme in the cytosol. Ferrochelatase (EC 4.99.1.1), encoded by k141_5_511.
- 2 S-Adenosyl-L-methionine + Coproporphyrinogen III -> 2 CO2 + 2 5'-Deoxyadenosine + 2 L-Methionine + Protoporphyrinogen IX in the cytosol. Oxygen Independent coproporphyrinogen-III oxidase (EC 1.3.98.3, 1.3.99.22), encoded by k141_56_379 or k141_5_157 or k141_5_197.
- L-Glutamate + 2-Oxo-3-hydroxy-4-phosphobutanoate <-> 2-Oxoglutarate + O-Phospho-4-hydroxy-L-threonine in the cytosol. O-Phospho-4-hydroxy-L-threonine:2-oxoglutarate aminotransferase (EC 2.6.1.52), encoded by k141_5_283.
- 2-Oxoglutarate + H+ + Isochorismate -> 2-succinyl-5-enolpyruvyl-6-hydroxy-3-cyclohexene-1-carboxylate + CO2 in the cytosol. 2-succinyl-5-enolpyruvyl-6-hydroxy-3-cyclohexene-1-carboxylate synthase (EC 2.2.1.9), encoded by k141_49_61.
- 2-succinyl-5-enolpyruvyl-6-hydroxy-3-cyclohexene-1-carboxylate -> 2-Succinyl-6-hydroxy-2,4-cyclohexadiene-1-carboxylate + Pyruvate in the cytosol. 2-succinyl-6-hydroxy-2,4-cyclohexadiene 1-carboxylate synthase (EC 4.2.99.20), encoded by k141_49_61.
- H2O + O-Phospho-4-hydroxy-L-threonine -> 4-Hydroxy-L-threonine + Phosphate in the cytosol. 4-Hydroxy-L-threonine synthase (EC 4.2.3.1), encoded by k141_21_232.
- 4-Hydroxy-L-threonine + ATP -> ADP + H+ + O-Phospho-4-hydroxy-L-threonine in the cytosol. 4-Hydroxy-L-threonine kinase (EC 2.7.1), no gene assigned.
- Adenosyl cobinamide + ATP -> Adenosyl cobinamide phosphate + ADP + H+ in the cytosol. Adenosyl cobinamide kinase (EC 2.7.1.156), encoded by k141_18_64.
- 2-Demethylmenaquinone 8 + S-Adenosyl-L-methionine -> S-Adenosyl-L-homocysteine + H+ + Menaquinone 8 in the cytosol. S-adenosylmethione:2-demethylmenaquinone methyltransferase, encoded by k141_21_510.
- L-Aspartate + Menaquinone 8 -> H+ + Iminoaspartate + Menaquinol 8 in the cytosol. L-aspartate oxidase, encoded by k141_10_73.
- Dihydroxyacetone phosphate + Iminoaspartate -> 2 H2O + Phosphate + Quinolinate in the cytosol. Quinolinate synthase (EC 2.5.1.72), encoded by k141_10_50.
- 2 H+ + 5-Phospho-alpha-D-ribose 1-diphosphate + Quinolinate -> CO2 + Nicotinate D-ribonucleotide + Diphosphate in the cytosol. Nicotinate-nucleotide diphosphorylase (carboxylating) (EC 2.4.2.19), encoded by k141_31_53.
- 5-amino-1-(5-phospho-D-ribosyl)imidazole + H2O + NAD+ -> 4-Amino-2-methyl-5-phosphomethylpyrimidine + 2 Formate + 3 H+ + NADH in the cytosol. 4-amino-2-methyl-5-phosphomethylpyrimidine synthetase, encoded by k141_18_127.
- 4-Amino-2-methyl-5-phosphomethylpyrimidine + ATP -> 2-Methyl-4-amino-5-hydroxymethylpyrimidine diphosphate + ADP in the cytosol. Phosphomethylpyrimidine kinase (EC 2.7.4.7), encoded by k141_56_142 or k141_63_77.
- L-Aspartate + H+ -> Beta-Alanine + CO2 in the cytosol. Aspartate 1-decarboxylase (EC 4.1.1.11, 4.1.1.15), encoded by k141_14_99 or k141_21_92.
- Beta-Alanine + ATP + (R)-Pantoate -> AMP + H+ + (R)-Pantothenate + Diphosphate in the cytosol. Pantothenate synthase (EC 6.3.2.1), encoded by k141_14_100.
- ATP + (R)-Pantothenate -> D-4'-Phosphopantothenate + ADP + H+ in the cytosol. Pantothenate kinase (EC 2.7.1.33), no gene assigned.
- D-4'-Phosphopantothenate + CTP + L-Cysteine -> N-((R)-4-Phosphopantothenoyl)-L-cysteine + CMP + H+ + Diphosphate in the cytosol. Phosphopantothenate-cysteine ligase (EC 6.3.2.5), encoded by k141_45_99.
- N-((R)-4-Phosphopantothenoyl)-L-cysteine + H+ -> CO2 + Pantetheine 4'-phosphate in the cytosol. Phosphopantothenoylcysteine decarboxylase (EC 4.1.1.36), encoded by k141_45_99.
- ATP + H+ + Pantetheine 4'-phosphate -> Dephospho-CoA + Diphosphate in the cytosol. Pantetheine-phosphate adenylyltransferase (EC 2.7.7.3), encoded by k141_10_11.
- ATP + Dephospho-CoA -> ADP + CoA + H+ in the cytosol. Dephospho-CoA kinase (EC 2.7.1.24), encoded by k141_49_165.
- L-Aspartate + Ubiquinone-8 -> H+ + Iminoaspartate + Ubiquinol-8 in the cytosol. L-aspartate oxidase, encoded by k141_10_73.
- L-Aspartate + Fumarate -> H+ + Iminoaspartate + Succinate in the cytosol. L-aspartate oxidase (EC 1.5.99), encoded by k141_10_73.
- L-Aspartate + O2 -> Hydrogen peroxide + H+ + Iminoaspartate in the cytosol. L-aspartate oxidase (EC 1.4.3.16), encoded by k141_10_73.
- ATP + CoA + Pimelate -> AMP + Pimeloyl-CoA + Diphosphate in the cytosol. 6-carboxyhexanoate-CoA ligase (EC 6.2.1.14), no gene assigned.
- D-Ribulose 5-phosphate -> 3,4-dihydroxy-2-butanone 4-phosphate + Formate in the cytosol. 3,4-Dihydroxy-2-butanone-4-phosphate synthase (EC 4.1.99.12), encoded by k141_21_216 or k141_42_85.
- 4-(1-D-Ribitylamino)-5-aminouracil + 3,4-dihydroxy-2-butanone 4-phosphate -> 6,7-Dimethyl-8-(1-D-ribityl)lumazine + 2 H2O + Phosphate in the cytosol. Riboflavin synthase (EC 2.5.1.78, 2.5.1.9), encoded by k141_14_147 or k141_45_15 or (k141_14_147 and k141_45_15).
- 2 6,7-Dimethyl-8-(1-D-ribityl)lumazine -> 4-(1-D-Ribitylamino)-5-aminouracil + Riboflavin C17H20N4O6 in the cytosol. Riboflavin synthase (EC 2.5.1.9), encoded by k141_14_147 or k141_45_15 or (k141_14_147 and k141_45_15).
- ATP + Riboflavin C17H20N4O6 -> ADP + FMN C17H19N4O9P + H+ in the cytosol. Riboflavin kinase (EC 2.7.1.26), encoded by k141_8_12.
- ATP + FMN C17H19N4O9P + H+ -> FAD + Diphosphate in the cytosol. FMN adenylyltransferase (EC 2.7.7.2), encoded by k141_8_12.
- FMN C17H19N4O9P + H+ + NADPH -> Reduced FMN + NADP+ in the cytosol. FMN reductase (EC 1.5.1.-, 1.5.1.38, 1.5.1.39), encoded by k141_18_256 or k141_3_43.
- ATP + 1-deoxy-D-xylulose -> ADP + 1-deoxy-D-xylulose 5-phosphate + H+ in the cytosol. 1-Deoxy-D-xylulose kinase (EC 2.7.1), encoded by k141_63_75.
- D-Erythrose 4-phosphate + H2O + NAD+ <-> 4-Phospho-D-erythronate + 2 H+ + NADH in the cytosol. Erythrose 4-phosphate dehydrogenase (EC 1.2.1.72), encoded by k141_14_137.
- 4-Phospho-D-erythronate + NAD+ <-> H+ + NADH + 2-Oxo-3-hydroxy-4-phosphobutanoate in the cytosol. Erythronate 4-phosphate (4per) dehydrogenase (EC 1.1.1.290), encoded by k141_31_63 or k141_32_58.
- ATP + GDP -> AMP + H+ + Guanosine 3',5'-bis(diphosphate) in the cytosol. GDP diphosphokinase (EC 2.7.6.5), encoded by k141_21_372 or k141_5_464.
- H2O + Guanosine 3',5'-bis(diphosphate) -> GDP + Diphosphate in the cytosol. Guanosine-3',5'-bis(diphosphate) 3'-diphosphatase (EC 3.1.7.2), encoded by k141_14_62 or k141_21_372.
- Oxidized glutathione + H+ + NADPH <-> 2 Reduced glutathione + NADP+ in the cytosol. Glutathione oxidoreductase (EC 1.8.1.7), encoded by k141_21_195 or k141_31_33.
- Reduced glutathione + H2O -> Cys Gly + L-Glutamate in the periplasm. Glutathione hydralase (periplasmic) (EC 3.4.19.13), no gene assigned.
- GTP + H2O -> 2-Amino-4-hydroxy-6-(erythro-1,2,3-trihydroxypropyl)dihydropteridine triphosphate + Formate + H+ in the cytosol. GTP cyclohydrolase I (EC 3.5.4.16), encoded by k141_37_15.
- 2-Amino-4-hydroxy-6-(erythro-1,2,3-trihydroxypropyl)dihydropteridine triphosphate + H2O -> Dihydroneopterin monophosphate + H+ + Diphosphate in the cytosol. Dihydroneopterin triphosphate pyrophosphatase (EC 3.6.1.67), encoded by k141_3_76 or k141_45_151 or k141_5_297.
- Dihydroneopterin monophosphate + H2O -> Dihydroneopterin + Phosphate in the cytosol. Dihydroneopterin monophosphate dephosphorylase (EC 3.6.1.-), encoded by k141_38_8 or k141_3_76 or k141_5_297.
- Dihydroneopterin <-> 6-hydroxymethyl dihydropterin + Glycolaldehyde in the cytosol. Dihydroneopterin aldolase reversible (EC 4.1.2.25), encoded by k141_45_320 or k141_56_362.
- 6-hydroxymethyl dihydropterin + ATP -> 6-hydroxymethyl-dihydropterin pyrophosphate + AMP + H+ in the cytosol. 6-hydroxymethyl-dihydropterin pyrophosphokinase (EC 2.7.6.3), encoded by k141_10_105 or k141_21_95.
- GTP + 3 H2O -> 2,5-Diamino-6-(ribosylamino)-4-(3H)-pyrimidinone 5'-phosphate + Formate + 2 H+ + Diphosphate in the cytosol. GTP cyclohydrolase II (25drapp) (EC 3.5.4.25), encoded by k141_21_216.
- 2,5-Diamino-6-(ribosylamino)-4-(3H)-pyrimidinone 5'-phosphate + H2O + H+ -> 5-Amino-6-(5'-phosphoribosylamino)uracil + Ammonium in the cytosol. Diaminohydroxyphosphoribosylaminopryrimidine deaminase (25drapp) (EC 3.5.4.26), encoded by k141_21_144.
- 5-Amino-6-(5'-phosphoribosylamino)uracil + H+ + NADPH -> 5-Amino-6-(5'-phosphoribitylamino)uracil + NADP+ in the cytosol. 5-amino-6-(5-phosphoribosylamino)uracil reductase (EC 1.1.1.193), encoded by k141_21_144.
- 5-Amino-6-(5'-phosphoribitylamino)uracil + H2O -> 4-(1-D-Ribitylamino)-5-aminouracil + Phosphate in the cytosol. Pyrimidine phosphatase (EC 3.1.3.-, 3.1.3.104), encoded by k141_14_114 or (k141_14_147 and k141_45_15).
- ATP + GTP -> AMP + Guanosine 3'-diphosphate 5'-triphosphate + H+ in the cytosol. GTP diphosphokinase (EC 2.7.6.5), encoded by k141_21_372 or k141_5_464.
- Guanosine 3'-diphosphate 5'-triphosphate + H2O -> GTP + Diphosphate in the cytosol. Guanosine 3'-diphosphate 5'-triphosphate 3'-diphosphatase (EC 3.1.7.2), encoded by k141_14_62 or k141_21_372.
- 4-Methyl-5-(2-hydroxyethyl)-thiazole + ATP -> 4-Methyl-5-(2-phosphoethyl)-thiazole + ADP + H+ in the cytosol. Hydroxyethylthiazole kinase (EC 2.7.1.50), encoded by k141_18_125 or k141_37_6 or k141_56_402.
- 4-Amino-5-hydroxymethyl-2-methylpyrimidine + ATP -> 4-Amino-2-methyl-5-phosphomethylpyrimidine + ADP + H+ in the cytosol. Hydroxymethylpyrimidine kinase (ATP) (EC 2.7.1.49), encoded by k141_63_77.
- Chorismate <-> Isochorismate in the cytosol. Isochorismate synthase (EC 5.4.4.2), encoded by k141_49_61 or k141_49_62.
- ATP + Lipoate + H+ -> Lipoyl-AMP + Diphosphate in the cytosol. Lipoate-ATP adenylate transferase (EC 2.7.7.63, 6.3.1.20), encoded by k141_48_67.
- Lipoyl-AMP -> AMP + Lipoate (protein bound) in the cytosol. Lipoyl-adenylate protein ligase, encoded by k141_48_67.
- 3-Methyl-2-oxobutanoate + H2O + 5,10-Methylenetetrahydrofolate -> 2-Dehydropantoate + 5,6,7,8-Tetrahydrofolate in the cytosol. 3-methyl-2-oxobutanoate hydroxymethyltransferase (EC 2.1.2.11), encoded by k141_5_460.
- 2-Dehydropantoate + H+ + NADPH -> NADP+ + (R)-Pantoate in the cytosol. 2-dehydropantoate 2-reductase (EC 1.1.1.169), encoded by k141_56_291.
- H2O + NAD+ -> AMP + 2 H+ + NMN in the cytosol. NAD diphosphatase (EC 3.6.1.22, 3.6.1.9), encoded by k141_18_28 or k141_31_35 or k141_63_72.
- ATP + H+ + NMN -> NAD+ + Diphosphate in the cytosol. Nicotinamide-nucleotide adenylyltransferase (EC 2.7.7.1, 2.7.7.18), encoded by k141_56_244.
- H2O + NMN -> Ammonium + Nicotinate D-ribonucleotide in the cytosol. Nicotinamide-nucleotide amidase (EC 3.5.1.42), encoded by k141_18_56.
- ATP + NAD+ -> ADP + H+ + NADP+ in the cytosol. NAD kinase (EC 2.7.1.23), encoded by k141_37_1.
- H2O + NAD+ -> ADPribose + H+ + Nicotinamide in the cytosol. NAD nucleosidase (EC 3.2.2.5, 3.2.2.6, 3.5.1.-), no gene assigned.
- ATP + Deamino-NAD+ + Ammonium -> AMP + H+ + NAD+ + Diphosphate in the cytosol. NAD synthase (nh3) (EC 6.3.1.5, 6.3.5.1), encoded by k141_45_257.
- ATP + H2O + Nicotinate + 5-Phospho-alpha-D-ribose 1-diphosphate -> ADP + Nicotinate D-ribonucleotide + Phosphate + Diphosphate in the cytosol. Nicotinic acid mononucleotide pyrophosphorylase (EC 6.3.4.21), encoded by k141_56_85.
- ATP + N Ribosylnicotinamide -> ADP + H+ + NMN in the cytosol. Ribosylnicotinamide kinase (EC 2.7.1.22), no gene assigned.
- H+ + L-Threonine O-3-phosphate -> D-1-Aminopropan-2-ol O-phosphate + CO2 in the cytosol. L threonine phosphate decarboxylase (EC 4.1.1.81), encoded by k141_18_69 or k141_30_6.
- S-Adenosyl-L-methionine + NADPH + L-Tyrosine -> P-Cresol + 5'-Deoxyadenosine + Dehydroglycine + H+ + L-Methionine + NADP+ in the cytosol. Tyrosine lyase (EC 4.1.99.19), encoded by k141_18_126.
- 2 [4Fe-4S] iron-sulfur cluster + Hydrogen peroxide + 2 H+ -> 2 [3Fe-4S] damaged iron-sulfur cluster + 2 Iron (Fe3+) + 2 H2O in the cytosol. Iron-sulfur cluster damage (peroxide, spontaneous), spontaneous (no gene).
- [3Fe-4S] damaged iron-sulfur cluster + Fe2+ -> [4Fe-4S] iron-sulfur cluster in the cytosol. Iron-sulfur cluster repair, encoded by k141_56_68.

Genes: k141_21_232, k141_63_95, k141_18_241, k141_18_242, k141_18_64, k141_5_500, k141_48_52, k141_21_510, k141_18_127, k141_18_3, k141_45_108, k141_48_51, k141_5_241, k141_21_144, k141_14_99, k141_21_92, k141_10_73, k141_18_174, k141_56_379, k141_5_157, k141_5_197, k141_21_216, k141_42_85, k141_48_49, k141_56_268, k141_56_269, k141_62_17, k141_45_94, k141_56_246, k141_49_59, k141_49_63, k141_45_320, k141_56_362, k141_21_95, k141_10_140, k141_56_278, k141_14_67, k141_56_281, k141_38_8, k141_3_76, k141_5_297, k141_45_151, k141_49_165, k141_56_291, k141_56_235, k141_21_471, k141_22_23, k141_63_75, k141_14_137, k141_5_511, k141_56_68, k141_8_12, k141_18_256, k141_3_43, k141_56_435, k141_21_372, k141_5_464, k141_14_62, k141_25_73, k141_45_22, k141_21_142, k141_21_195, k141_31_33, k141_37_15, k141_18_125, k141_37_6, k141_56_402, k141_63_77, k141_10_105, k141_49_61, k141_49_62, k141_48_67, k141_8_31, k141_15_12, k141_37_7, k141_5_460, k141_18_28, k141_31_35, k141_63_72, k141_37_1, k141_45_257, k141_56_85, k141_56_244, k141_18_56, k141_31_53, k141_5_283, k141_14_100, k141_31_68, k141_14_32, k141_37_2, k141_32_36, k141_31_63, k141_32_58, k141_14_114, k141_14_147, k141_45_15, k141_56_142, k141_45_99, k141_21_145, k141_10_11, k141_10_50, k141_18_116, k141_24_51, k141_31_89, k141_10_49, k141_18_69, k141_30_6, k141_18_126, k141_18_130, k141_55_33, k141_18_129, k141_18_124, k141_40_5